Path2Models BMID000000140391: Thiamine metabolism
Organism: Hippea maritima (strain ATCC 700847 / DSM 10411 / MH2)
9 reactions and 11 genes.
The model assigns no subsystems; reactions are grouped by the KEGG pathway of their KEGG reaction, so a group may be only a fragment of its pathway. Arrows are two-way because the pipeline did not curate directions.

reaction | equation | compartment | EC | gene rule | PMID
L-cysteine:[ThiI] sulfurtransferase | L-cysteine zwitterion + [Enzyme]-cysteine <=> L-alanine zwitterion + [Enzyme]-S-sulfanylcysteine | intracellular | 2.8.1.7 | Hipma_0385 | -
R03472 | 4-amino-5-hydroxymethyl-2-methylpyrimidine <=> 5-amino-1-(5-phosphonato-D-ribosyl)imidazol-3-ium | intracellular | - | Hipma_1048 | -
2-methyl-4-amino-5-hydroxymethylpyrimidine-diphosphate:4-methyl-5-(2-phosphoethyl)-thiazole 2-methyl-4-aminopyridine-5-methenyltransferase | H(+) + 2-Methyl-4-amino-5-hydroxymethylpyrimidine diphosphate + 4-methyl-5-(2-phosphonatooxyethyl)thiazole(2-) <=> diphosphate(3-) + thiamine(1+) monophosphate(2-) | intracellular | 2.5.1.3 | Hipma_0445 or Hipma_0928 or MetaCyc_GHVE_960_MONOMER or MetaCyc_GHVE_463_MONOMER | -
ATP:thiamin-phosphate phosphotransferase | ATP + thiamine(1+) monophosphate(2-) <=> ADP + Thiamine diphosphate | intracellular | 2.7.4.16 | Hipma_0276 or MetaCyc_GHVE_288_MONOMER | -
Thiamin diphosphate phosphohydrolase | H2O + Thiamine diphosphate <=> H(+) + thiamine(1+) monophosphate(2-) + phosphate | intracellular | 3.6.1.15 | Hipma_0276 | -
1-Deoxy-D-xylulose-5-phosphate pyruvate-lyase (carboxylating) | H(+) + pyruvate + D-glyceraldehyde 3-phosphate <=> CO(2) + 1-deoxy-D-xylulose 5-phosphate(2-) | intracellular | 2.2.1.7 | Hipma_0985 or MetaCyc_GHVE_12_MONOMER or MetaCyc_GHVE_1017_MONOMER | -
ATP:4-amino-2-methyl-5-phosphomethylpyrimidine phosphotransferase | 2-Methyl-4-amino-5-hydroxymethylpyrimidine diphosphate + ADP <=> ATP + 4-amino-2-methyl-5-phosphonatomethylpyrimidine(2-) | intracellular | 2.7.4.7 | - | -
ATP:4-methyl-5-(2-hydroxyethyl)-thiazole 2-phosphotransferase | H(+) + ADP + 4-methyl-5-(2-phosphonatooxyethyl)thiazole(2-) <=> ATP + 5-(2-hydroxyethyl)-4-methylthiazole | intracellular | 2.7.1.50 | MetaCyc_GHVE_463_MONOMER | -
2-(2-carboxy-4-methylthiazol-5-yl)ethyl phosphate isomerase | 2-(2-carboxy-4-methylthiazol-5-yl)ethyl phosphate <=> (R,Z)- 2-(2-carboxy-4-methylthiazol-5(2H)-ylidene)ethyl phosphate | intracellular | 5.3.99.10 | - | -

Genes: Hipma_0276, MetaCyc_GHVE_288_MONOMER, Hipma_0385, Hipma_1048, Hipma_0445, Hipma_0928, MetaCyc_GHVE_960_MONOMER, MetaCyc_GHVE_463_MONOMER, Hipma_0985, MetaCyc_GHVE_12_MONOMER, MetaCyc_GHVE_1017_MONOMER